C5-Branched dibasic acid metabolism in Agrobacterium sp. (strain H13-3)
Subsystem of Path2Models BMID000000141039, a genome-scale metabolic model of Agrobacterium sp. (strain H13-3). It holds 6 reactions and 15 genes.
The model assigns no subsystems; reactions are grouped by the KEGG pathway of their KEGG reaction, so a group may be only a fragment of its pathway. Arrows are two-way because the pipeline did not curate directions.

1. R03898 (MNXR15483_i), EC 4.2.1.35
   H2O + citraconate(2-) <=> D-erythro-3-methylmalate(2-)  (intracellular)
   Genes: AGROH133_09059 or AGROH133_09241

2. (2R,3S)-3-methylmalate:NAD+ oxidoreductase (MNXR14719_i), EC 1.1.1.85, 1.1.1.n5
   NADH(2-) + CO(2) + 2-oxobutanoate <=> D-erythro-3-methylmalate(2-) + NAD(+)  (intracellular)
   Genes: AGROH133_09242

3. (R)-2-Methylmalate hydro-lyase (MNXR7636_i), EC 4.2.1.35
   H2O + citraconate(2-) <=> D-citramalate(2-)  (intracellular)
   Genes: AGROH133_09059 or AGROH133_09241

4. pyruvate:pyruvate acetaldehydetransferase (decarboxylating) (MNXR392_i), EC 2.2.1.6, 4.1.3.18
   H(+) + 2 pyruvate <=> CO(2) + 2-acetyllactate  (intracellular)
   Genes: AGROH133_07295 or AGROH133_07296 or AGROH133_07491 or AGROH133_14698 or MetaCyc_GH59_4618_MONOMER or MetaCyc_GH59_5128_MONOMER or MetaCyc_GH59_1989_MONOMER or MetaCyc_GH59_1990_MONOMER or MetaCyc_GH59_2077_MONOMER

5. 4-hydroxy-4-methyl-2-oxoglutarate pyruvate-lyase (pyruvate-forming) (MNXR7097_i), EC 4.1.3.17
   2 pyruvate <=> 4-hydroxy-4-methyl-2-oxoglutarate(2-)  (intracellular)
   Genes: AGROH133_12530

6. Itaconate:CoA ligase (ADP-forming) (MNXR3139_i), EC 6.2.1.5
   CoA + itaconate(2-) + ATP <=> itaconyl-CoA(5-) + ADP + phosphate  (intracellular)
   Genes: AGROH133_08853 or AGROH133_08854

Genes: AGROH133_09059, AGROH133_09241, AGROH133_09242, AGROH133_07295, AGROH133_07296, AGROH133_07491, AGROH133_14698, MetaCyc_GH59_4618_MONOMER, MetaCyc_GH59_5128_MONOMER, MetaCyc_GH59_1989_MONOMER, MetaCyc_GH59_1990_MONOMER, MetaCyc_GH59_2077_MONOMER, AGROH133_12530, AGROH133_08853, AGROH133_08854